A KEGG organism pathway
Organism: Halomonas sp. GFAJ-1 (Prokaryotes > Bacteria > other Gammaproteobacteria > Halomonas)
Derived from the reference map by orthology, which does not show that the pathway is active here.

## Reaction sequence 1
1. L-Aspartate => 4-Phospho-L-aspartate. ATP + L-Aspartate <=> ADP + 4-Phospho-L-aspartate (R00480, EC 2.7.2.4). Catalysed by aspartate kinase: BB497_00270.
2. 4-Phospho-L-aspartate => L-Aspartate 4-semialdehyde. L-Aspartate 4-semialdehyde + Orthophosphate + NADP+ <=> 4-Phospho-L-aspartate + NADPH + H+ (R02291, EC 1.2.1.11). Catalysed by aspartate-semialdehyde dehydrogenase: BB497_13675.
3. L-Aspartate 4-semialdehyde => (2S,4S)-4-Hydroxy-2,3,4,5-tetrahydrodipicolinate. L-Aspartate 4-semialdehyde + Pyruvate <=> (2S,4S)-4-Hydroxy-2,3,4,5-tetrahydrodipicolinate + H2O (R10147, EC 4.3.3.7). Catalysed by 4-hydroxy-tetrahydrodipicolinate synthase: BB497_06770.
4. (2S,4S)-4-Hydroxy-2,3,4,5-tetrahydrodipicolinate => 2,3,4,5-Tetrahydrodipicolinate. 2,3,4,5-Tetrahydrodipicolinate + NAD+ + H2O <=> (2S,4S)-4-Hydroxy-2,3,4,5-tetrahydrodipicolinate + NADH + H+ (R04198, EC 1.17.1.8). Catalysed by 4-hydroxy-tetrahydrodipicolinate reductase: BB497_02340. Alternatively: 2,3,4,5-Tetrahydrodipicolinate + NADP+ + H2O <=> (2S,4S)-4-Hydroxy-2,3,4,5-tetrahydrodipicolinate + NADPH + H+ (R04199, EC 1.17.1.8). Catalysed by 4-hydroxy-tetrahydrodipicolinate reductase: BB497_02340.
5. 2,3,4,5-Tetrahydrodipicolinate => N-Succinyl-2-L-amino-6-oxoheptanedioate. Succinyl-CoA + 2,3,4,5-Tetrahydrodipicolinate + H2O <=> CoA + N-Succinyl-2-L-amino-6-oxoheptanedioate (R04365, EC 2.3.1.117). Catalysed by 2,3,4,5-tetrahydropyridine-2,6-dicarboxylate N-succinyltransferase: BB497_01155.
6. N-Succinyl-2-L-amino-6-oxoheptanedioate <=> N-Succinyl-LL-2,6-diaminoheptanedioate. N-Succinyl-LL-2,6-diaminoheptanedioate + 2-Oxoglutarate <=> N-Succinyl-2-L-amino-6-oxoheptanedioate + L-Glutamate (R04475, EC 2.6.1.17). Catalysed by acetylornithine/N-succinyldiaminopimelate aminotransferase: BB497_08075; N-succinyldiaminopimelate aminotransferase: BB497_01145.
7. N-Succinyl-LL-2,6-diaminoheptanedioate => LL-2,6-Diaminoheptanedioate. N-Succinyl-LL-2,6-diaminoheptanedioate + H2O <=> Succinate + LL-2,6-Diaminoheptanedioate (R02734, EC 3.5.1.18). Catalysed by succinyl-diaminopimelate desuccinylase: BB497_01160.
8. LL-2,6-Diaminoheptanedioate <=> meso-2,6-Diaminoheptanedioate (R02735, EC 5.1.1.7). Catalysed by diaminopimelate epimerase: BB497_04455.
9. meso-2,6-Diaminoheptanedioate => L-Lysine. meso-2,6-Diaminoheptanedioate <=> L-Lysine + CO2 (R00451, EC 4.1.1.20). Catalysed by diaminopimelate decarboxylase: BB497_04450.

## Further reactions
- meso-2,6-Diaminoheptanedioate => UDP-N-acetylmuramoyl-L-alanyl-gamma-D-glutamyl-meso-2,6-diaminopimelate. ATP + UDP-N-acetylmuramoyl-L-alanyl-D-glutamate + meso-2,6-Diaminoheptanedioate <=> ADP + Orthophosphate + UDP-N-acetylmuramoyl-L-alanyl-gamma-D-glutamyl-meso-2,6-diaminopimelate (R02788, EC 6.3.2.13). Catalysed by UDP-N-acetylmuramoyl-L-alanyl-D-glutamate--2,6-diaminopimelate ligase: BB497_10660.
- UDP-N-acetylmuramoyl-L-alanyl-gamma-D-glutamyl-meso-2,6-diaminopimelate => UDP-N-acetylmuramoyl-L-alanyl-D-glutamyl-6-carboxy-L-lysyl-D-alanyl-D-alanine. ATP + UDP-N-acetylmuramoyl-L-alanyl-gamma-D-glutamyl-meso-2,6-diaminopimelate + D-Alanyl-D-alanine <=> ADP + Orthophosphate + UDP-N-acetylmuramoyl-L-alanyl-D-glutamyl-6-carboxy-L-lysyl-D-alanyl-D-alanine (R04617, EC 6.3.2.10). Catalysed by UDP-N-acetylmuramoyl-tripeptide--D-alanyl-D-alanine ligase: BB497_10665.
- L-Homoserine <=> L-Aspartate 4-semialdehyde. L-Homoserine + NAD+ <=> L-Aspartate 4-semialdehyde + NADH + H+ (R01773, EC 1.1.1.3). Catalysed by homoserine dehydrogenase: BB497_01335.
- L-Homoserine <=> L-Aspartate 4-semialdehyde. L-Homoserine + NADP+ <=> L-Aspartate 4-semialdehyde + NADPH + H+ (R01775, EC 1.1.1.3). Catalysed by homoserine dehydrogenase: BB497_01335.

## Compounds on the reference map, across all species
Acetyl-CoA; 2-Oxoglutarate; L-Lysine; L-Aspartate; L-Homoserine; 2-Oxoadipate; L-Aspartate 4-semialdehyde; N6-(L-1,3-Dicarboxypropyl)-L-lysine; LL-2,6-Diaminoheptanedioate; meso-2,6-Diaminoheptanedioate; L-2-Aminoadipate; (R)-2-Hydroxybutane-1,2,4-tricarboxylate; 4-Phospho-L-aspartate; L-2-Amino-6-oxoheptanedioate; 2,3,4,5-Tetrahydrodipicolinate; (Z)-But-1-ene-1,2,4-tricarboxylate; L-2-Aminoadipate 6-semialdehyde; N6-Acetyl-LL-2,6-diaminoheptanedioate; N-Succinyl-LL-2,6-diaminoheptanedioate; N-Succinyl-2-L-amino-6-oxoheptanedioate; UDP-N-acetylmuramoyl-L-alanyl-gamma-D-glutamyl-meso-2,6-diaminopimelate; UDP-N-acetylmuramoyl-L-alanyl-D-glutamyl-6-carboxy-L-lysyl-D-alanyl-D-alanine; alpha-Aminoadipoyl-S-acyl enzyme; N-Acetyl-L-2-amino-6-oxopimelate; L-2-Aminoadipate adenylate; Homoisocitrate; L-Pyrrolysine; LysW-gamma-L-alpha-aminoadipate; LysW-gamma-L-alpha-aminoadipyl 6-phosphate; LysW-gamma-L-alpha-aminoadipate 6-semialdehyde; LysW-gamma-L-lysine; (2S,4S)-4-Hydroxy-2,3,4,5-tetrahydrodipicolinate; (2R,3R)-3-Methylornithine; (2R,3R)-3-Methylornithinyl-N6-lysine; (2R,3R)-3-Methylglutamyl-5-semialdehyde-N6-lysine

Name of this pathway: Lysine biosynthesis - Halomonas sp. GFAJ-1
KEGG pathway hag00300
Class: Metabolism > Amino acid metabolism

## Modules complete in this genome
- Lysine biosynthesis, succinyl-DAP pathway, aspartate => lysine (M00016)

## Related pathways
- Glycolysis / Gluconeogenesis; Citrate cycle (TCA cycle); Alanine, aspartate and glutamate metabolism; Glycine, serine and threonine metabolism; Lysine degradation; Peptidoglycan biosynthesis; Pyruvate metabolism
